Vitamins and Cofactor Biosynthesis in an organism or community that the file does not name
Subsystem of NT5046 (franciscozorrilla/melanie_screen_GEMs), a genome-scale metabolic model of an organism or community that the file does not name. It holds 3 reactions and 3 genes.
The model file names no subsystems; reactions are grouped by the subsystem or pathway that their identifiers have in BiGG, VMH, KEGG or MetaCyc, so a group may be only a fragment of its pathway.

- D-4'-Phosphopantothenate + CTP + L-Cysteine -> N-((R)-4-Phosphopantothenoyl)-L-cysteine + CDP + H+ + Phosphate in the cytosol. Phosphopantothenate-cysteine ligase (EC 6.3.2.5), encoded by NZ_CP027002_1_2806.
- 2 S-Adenosyl-L-methionine + Coproporphyrinogen III + 2 Nicotinamide adenine dinucleotide phosphate - reduced + 2 Ferredoxin (oxidized form 4:2) -> 2 CO2 + 2 5'-Deoxyadenosine + 2 H+ + 2 L-Methionine + 2 Nicotinamide adenine dinucleotide phosphate + Protoporphyrinogen IX + 2 Ferredoxin (reduced form 4:2) in the cytosol. Oxygen Independent coproporphyrinogen-III oxidase, encoded by NZ_CP027002_1_142.
- 2-C-methyl-D-erythritol 2,4-cyclodiphosphate + H+ + Ferredoxin (reduced form 4:2) -> 1-hydroxy-2-methyl-2-(E)-butenyl 4-diphosphate + H2O + Ferredoxin (oxidized form 4:2) in the cytosol. 2C-methyl-D-erythritol 2,4 cyclodiphosphate dehydratase, encoded by NZ_CP027002_1_188.